One subsystem of Gut microbiome atlas model msp_0529, a genome-scale metabolic model of [Eubacterium] sp. CAG:581 (metagenomic species pangenome msp_0529): 12 reactions.
The model file names no subsystems; reactions are grouped by the subsystem or pathway that their identifiers have in BiGG, VMH, KEGG or MetaCyc, so a group may be only a fragment of its pathway.

- NADH + H+ + Glycerone → NAD + Glycerol in the cytosol. Glycerol:NAD+ oxidoreductase (EC 1.1.1.6), no gene assigned.
- NADH + H+ + D-Glyceraldehyde → NAD + Glycerol in the cytosol. Glycerol:NAD+ oxidoreductase (EC 1.1.1.1, 1.1.1.2, 1.1.1.21, 1.1.1.72), no gene assigned.
- NADPH + H+ + D-Glyceraldehyde → NADP + Glycerol in the cytosol. Glycerol:NADP+ oxidoreductase (EC 1.1.1.1, 1.1.1.2, 1.1.1.21, 1.1.1.72), no gene assigned.
- Glycerol-3-phosphate + Acyl-CoA → CoA + 1-Acyl-sn-glycerol 3-phosphate in the cytosol. acyl-CoA:sn-glycerol-3-phosphate 1-O-acyltransferase (EC 2.3.1.15), no gene assigned.
- 1-Acyl-sn-glycerol 3-phosphate + Acyl-CoA → CoA + 1,2-diacyl-sn-glycerol 3-phosphate in the cytosol. 1-acylglycerol-3-phosphate O-acyltransferase (EC 2.3.1.51), no gene assigned.
- H2O + DGDG → Galactose + MGDG in the cytosol. Digalactosyl-diacylglycerol galactohydrolase (EC 3.2.1.22), no gene assigned.
- H2O + Glyceride → Carboxylic acid + H+ + Glycerol in the cytosol. Glycerol-ester acylhydrolase (EC 3.1.1.23, 3.1.1.79), no gene assigned.
- ATP + 1,2-Diacyl-sn-glycerol → ADP + 1,2-diacyl-sn-glycerol 3-phosphate in the cytosol. ATP:1,2-diacylglycerol 3-phosphotransferase (EC 2.7.1.107), no gene assigned.
- H2O + 1,2-Diacyl-sn-glycerol → Carboxylic acid + H+ + Glyceride in the cytosol. 1,2-Diacyl-sn-glycerol acylhydrolase (EC 3.1.1.3, 3.1.1.79), no gene assigned.
- UDP-glucose + 1,2-Diacyl-sn-glycerol ⇌ UDP + Glcbeta1->3acyl2Gro in the cytosol. UDPglucose:1,2-diacylglycerol 3-D-glucosyltransferase (EC 2.4.1.157), no gene assigned.
- UDP-glucose + Glcbeta1->3acyl2Gro ⇌ UDP + Diglucosyl-diacylglycerol in the cytosol. Diglucosyl diacylglycerol synthase (EC 2.4.1.-), no gene assigned.
- Phosphatidylglycerol + Diglucosyl-diacylglycerol ⇌ 1,2-Diacyl-sn-glycerol + Glycerophosphoglycoglycerolipid in the cytosol. Phosphatidylglycerol:membrane-derived-oligosaccharide-D-glucose (EC 2.7.8.20), no gene assigned.

Subsystem: Glycerolipid metabolism